# Fructose and mannose metabolism - Alteromonas mediterranea 615
KEGG pathway amh00051
Organism: Alteromonas mediterranea 615 (Prokaryotes > Bacteria > other Gammaproteobacteria > Alteromonas)
Derived from the reference map by orthology, which does not show that the pathway is active here.
Class: Metabolism > Carbohydrate metabolism

## GDP-L-Fuc biosynthesis, GDP-Man => GDP-L-Fuc (module M01016, complete in this genome)
Step 1: GDP-mannose => GDP-4-dehydro-6-deoxy-D-mannose. GDP-mannose <=> GDP-4-dehydro-6-deoxy-D-mannose + H2O (R00888, EC 4.2.1.47). Catalysed by GDPmannose 4,6-dehydratase: I633_18260.
Step 2: GDP-4-dehydro-6-deoxy-D-mannose => GDP-L-fucose. GDP-L-fucose + NADP+ <=> GDP-4-dehydro-6-deoxy-D-mannose + NADPH + H+ (R05692, EC 1.1.1.271). Catalysed by GDP-L-fucose synthase: I633_18230.

## GDP-Man biosynthesis, Man => GDP-Man (module M01015, partly present)
Step 1: D-Mannose => D-Mannose 6-phosphate. Reaction R01326. No gene is listed for this step.
Step 2: D-Mannose 6-phosphate <=> D-Mannose 1-phosphate (R01818, EC 5.4.2.8). Catalysed by phosphomannomutase: I633_10220.
Step 3: D-Mannose 1-phosphate => GDP-mannose. GTP + D-Mannose 1-phosphate <=> Diphosphate + GDP-mannose (R00885, EC 2.7.7.13). Catalysed by mannose-1-phosphate guanylyltransferase: I633_18310.

## Further reactions
D-Fructose => D-Fructose 6-phosphate. ATP + D-Fructose <=> ADP + D-Fructose 6-phosphate (R00760, EC 2.7.1.4). Catalysed by fructokinase: I633_19275.
D-Fructose 6-phosphate => D-Fructose 1,6-bisphosphate. ATP + D-Fructose 6-phosphate <=> ADP + D-Fructose 1,6-bisphosphate (R00756, EC 2.7.1.11). Catalysed by 6-phosphofructokinase 1: I633_10565.
D-Fructose 1,6-bisphosphate <=> D-Glyceraldehyde 3-phosphate. D-Fructose 1,6-bisphosphate <=> Glycerone phosphate + D-Glyceraldehyde 3-phosphate (R01068, EC 4.1.2.13). Catalysed by fructose-bisphosphate aldolase, class I: I633_04200.
D-Glyceraldehyde 3-phosphate <=> Glycerone phosphate (R01015, EC 5.3.1.1). Catalysed by triosephosphate isomerase (TIM): I633_09840.
D-Fructose 1-phosphate <=> Glycerone phosphate + D-Glyceraldehyde (R02568, EC 4.1.2.13). Catalysed by fructose-bisphosphate aldolase, class I: I633_04200.
(Alginate)n <=> Oligouronide with 4-deoxy-alpha-L-erythro-hex-4-enopyranuronosyl group (R03706, EC 4.2.2.3). Catalysed by poly(beta-D-mannuronate) lyase: I633_17220.
2-(alpha-D-Mannosyl)-3-phosphoglycerate => 2-O-(alpha-D-Mannosyl)-D-glycerate. 2-(alpha-D-Mannosyl)-3-phosphoglycerate + H2O <=> 2-O-(alpha-D-Mannosyl)-D-glycerate + Orthophosphate (R05790, EC 3.1.3.70). Catalysed by mannosyl-3-phosphoglycerate phosphatase: I633_11635.
alpha-D-Glucose <=> D-Fructose (R00878, EC 5.3.1.5). Catalysed by xylose isomerase: I633_20790.
Mannitol <=> D-Fructose. Mannitol + NAD+ <=> D-Fructose + NADH + H+ (R00868, EC 1.1.1.67). Catalysed by mannitol 2-dehydrogenase: I633_09115.

## Modules complete in this genome
GDP-L-Fuc biosynthesis, GDP-Man => GDP-L-Fuc (M01016)
